A KEGG organism pathway
Organism: Halorarum halophilum (Prokaryotes > Archaea > Methanobacteriota > Halorarum)
The steps and any description are KEGG's general ones. This genome's genes are matched to them by orthology.

[Reaction sequence 1 (genes listed for only part of it)]
1. Acetyl-CoA + Oxaloacetate <=> Citrate. Citrate + CoA <=> Acetyl-CoA + H2O + Oxaloacetate (R00351, EC 2.3.3.1, 2.3.3.5). Catalysed by citrate synthase: HUG10_04070, HUG10_17080.
2. Citrate => Isocitrate. Citrate <=> cis-Aconitate + H2O (R01325, EC 4.2.1.3). Catalysed by aconitate hydratase: HUG10_10680. Then: Isocitrate <=> cis-Aconitate + H2O (R01900, EC 4.2.1.3). Catalysed by aconitate hydratase: HUG10_10680. Alternatively: Citrate <=> Isocitrate (R01324, EC 4.2.1.3). Catalysed by aconitate hydratase: HUG10_10680.
3. Isocitrate => 2-Oxoglutarate. Isocitrate + NADP+ <=> Oxalosuccinate + NADPH + H+ (R01899, EC 1.1.1.42). Catalysed by isocitrate dehydrogenase: icd (HUG10_01580). Then: Oxalosuccinate <=> 2-Oxoglutarate + CO2 (R00268, EC 1.1.1.42). Catalysed by isocitrate dehydrogenase: icd. Alternatively: Isocitrate + NADP+ <=> 2-Oxoglutarate + CO2 + NADPH + H+ (R00267, EC 1.1.1.42). Catalysed by isocitrate dehydrogenase: icd.
4. 2-Oxoglutarate + Enzyme N6-(lipoyl)lysine => [Dihydrolipoyllysine-residue succinyltransferase] S-succinyldihydrolipoyllysine. Reaction R00621 then R03316 or R01700. No gene is listed for this step.
5. [Dihydrolipoyllysine-residue succinyltransferase] S-succinyldihydrolipoyllysine => Succinyl-CoA + Enzyme N6-(dihydrolipoyl)lysine. Reaction R02570. No gene is listed for this step.
6. Enzyme N6-(dihydrolipoyl)lysine => Enzyme N6-(lipoyl)lysine. Enzyme N6-(dihydrolipoyl)lysine + NAD+ <=> Enzyme N6-(lipoyl)lysine + NADH + H+ (R07618, EC 1.8.1.4). Catalysed by dihydrolipoyl dehydrogenase: lpdA (HUG10_12640), lpdA (HUG10_15105).
  Alternative to steps 4-5: 2-Oxoglutarate <=> Succinyl-CoA. 2 Reduced ferredoxin + Succinyl-CoA + CO2 + 2 H+ <=> 2 Oxidized ferredoxin + 2-Oxoglutarate + CoA (R01197, EC 1.2.7.11, 1.2.7.3). Catalysed by 2-oxoglutarate/2-oxoacid ferredoxin oxidoreductase subunit alpha: HUG10_18045; 2-oxoglutarate/2-oxoacid ferredoxin oxidoreductase subunit beta: HUG10_18040.
7. Succinyl-CoA <=> Succinate. ATP + Succinate + CoA <=> ADP + Orthophosphate + Succinyl-CoA (R00405, EC 6.2.1.5). Catalysed by succinyl-CoA synthetase alpha subunit: sucD (HUG10_08675); succinyl-CoA synthetase beta subunit: sucC (HUG10_08670).
8. Succinate <=> Fumarate. Quinone + Succinate <=> Hydroquinone + Fumarate (R02164, EC 1.3.5.1). Catalysed by succinate dehydrogenase flavoprotein subunit: HUG10_04845; succinate dehydrogenase iron-sulfur subunit: HUG10_04850; succinate dehydrogenase cytochrome b subunit: sdhC (HUG10_04860); succinate dehydrogenase membrane anchor subunit: HUG10_04855.
9. Fumarate <=> (S)-Malate. (S)-Malate <=> Fumarate + H2O (R01082, EC 4.2.1.2). Catalysed by fumarate hydratase, class II: HUG10_04075.
10. (S)-Malate <=> Oxaloacetate. (S)-Malate + NAD+ <=> Oxaloacetate + NADH + H+ (R00342, EC 1.1.1.37). Catalysed by malate dehydrogenase: HUG10_13200, HUG10_15135.

[Reaction sequence 2]
1. Glycerone phosphate <=> D-Glyceraldehyde 3-phosphate. D-Glyceraldehyde 3-phosphate <=> Glycerone phosphate (R01015, EC 5.3.1.1). Catalysed by triosephosphate isomerase (TIM): tpiA (HUG10_05870).
2. D-Glyceraldehyde 3-phosphate <=> 3-Phospho-D-glyceroyl phosphate. D-Glyceraldehyde 3-phosphate + Orthophosphate + NAD+ <=> 3-Phospho-D-glyceroyl phosphate + NADH + H+ (R01061, EC 1.2.1.12, 1.2.1.59). Catalysed by glyceraldehyde 3-phosphate dehydrogenase (phosphorylating): gap (HUG10_17575); glyceraldehyde-3-phosphate dehydrogenase (NAD(P)+) (phosphorylating): HUG10_00195. Alternatively: D-Glyceraldehyde 3-phosphate + Orthophosphate + NADP+ <=> 3-Phospho-D-glyceroyl phosphate + NADPH + H+ (R01063, EC 1.2.1.59). Catalysed by glyceraldehyde-3-phosphate dehydrogenase (NAD(P)+) (phosphorylating): HUG10_00195.
3. 3-Phospho-D-glyceroyl phosphate <=> 3-Phospho-D-glycerate. ATP + 3-Phospho-D-glycerate <=> ADP + 3-Phospho-D-glyceroyl phosphate (R01512, EC 2.7.2.3). Catalysed by phosphoglycerate kinase: HUG10_00180.
4. 3-Phospho-D-glycerate <=> 2-Phospho-D-glycerate. 2-Phospho-D-glycerate <=> 3-Phospho-D-glycerate (R01518, EC 5.4.2.11, 5.4.2.12). Catalysed by 2,3-bisphosphoglycerate-independent phosphoglycerate mutase: HUG10_01170; 2,3-bisphosphoglycerate-dependent phosphoglycerate mutase: HUG10_11550; 2,3-bisphosphoglycerate-independent phosphoglycerate mutase: HUG10_00020.
5. 2-Phospho-D-glycerate <=> Phosphoenolpyruvate. 2-Phospho-D-glycerate <=> Phosphoenolpyruvate + H2O (R00658, EC 4.2.1.11). Catalysed by enolase 1/2/3: eno (HUG10_04485), eno (HUG10_15175).
6. Phosphoenolpyruvate => Pyruvate. ATP + Pyruvate <=> ADP + Phosphoenolpyruvate (R00200, EC 2.7.1.40). Catalysed by pyruvate kinase: pyk (HUG10_01160).

[Reaction sequence 3]
1. D-Gluconic acid => 2-Dehydro-3-deoxy-D-gluconate. D-Gluconic acid <=> 2-Dehydro-3-deoxy-D-gluconate + H2O (R01538, EC 4.2.1.140). Catalysed by gluconate/galactonate dehydratase: HUG10_06105, HUG10_06895, HUG10_06975, HUG10_07030, HUG10_07280, HUG10_11455, HUG10_16095.
2. 2-Dehydro-3-deoxy-D-gluconate => 2-Dehydro-3-deoxy-6-phospho-D-gluconate. ATP + 2-Dehydro-3-deoxy-D-gluconate <=> ADP + 2-Dehydro-3-deoxy-6-phospho-D-gluconate (R01541, EC 2.7.1.45). Catalysed by 2-dehydro-3-deoxygluconokinase: HUG10_17565.
3. 2-Dehydro-3-deoxy-6-phospho-D-gluconate <=> D-Glyceraldehyde 3-phosphate + Pyruvate (R05605, EC 4.1.2.14, 4.1.2.55). Catalysed by 2-dehydro-3-deoxyphosphogluconate aldolase / (4S)-4-hydroxy-2-oxoglutarate aldolase: eda (HUG10_08500).
4. D-Glyceraldehyde 3-phosphate <=> 3-Phospho-D-glyceroyl phosphate. Reaction R01061 (gap, HUG10_00195), as in step 2 of reaction sequence 2. Alternatively: Reaction R01063 (HUG10_00195), as in step 2 of reaction sequence 2.
5. 3-Phospho-D-glyceroyl phosphate <=> 3-Phospho-D-glycerate. Reaction R01512 (HUG10_00180), as in step 3 of reaction sequence 2.

[Reaction sequence 4]
1. Acetyl-CoA + Oxaloacetate <=> Citrate. Reaction R00351 (HUG10_04070, HUG10_17080), as in step 1 of reaction sequence 1.
2. Citrate => cis-Aconitate. Reaction R01325 (HUG10_10680), as in step 2 of reaction sequence 1.
3. cis-Aconitate => Isocitrate. Reaction R01900 (HUG10_10680), as in step 2 of reaction sequence 1.
4. Isocitrate => Glyoxylate. Isocitrate <=> Succinate + Glyoxylate (R00479, EC 4.1.3.1). Catalysed by isocitrate/methylisocitrate lyase: HUG10_17635.
5. Acetyl-CoA + Glyoxylate => (S)-Malate. L-Malyl-CoA <=> Acetyl-CoA + Glyoxylate (R00473, EC 4.1.3.24). Catalysed by bifunctional (S)-malyl-CoA lyase/thioesterase: HUG10_03375. Then: L-Malyl-CoA + H2O <=> (S)-Malate + CoA (R10612, EC 3.1.2.30). Catalysed by bifunctional (S)-malyl-CoA lyase/thioesterase: HUG10_03375.
6. (S)-Malate <=> Oxaloacetate. Reaction R00342 (HUG10_13200, HUG10_15135), as in step 10 of reaction sequence 1.

[Reaction sequence 5]
1. Glycine + Lipoylprotein <=> [Protein]-S8-aminomethyldihydrolipoyllysine + CO2 (R03425, EC 1.4.4.2). Catalysed by glycine cleavage system P protein (glycine dehydrogenase) subunit 1: gcvPA (HUG10_17615); glycine cleavage system P protein (glycine dehydrogenase) subunit 2: gcvPB (HUG10_17620).
2. [Protein]-S8-aminomethyldihydrolipoyllysine + Tetrahydrofolate <=> Dihydrolipoylprotein + 5,10-Methylenetetrahydrofolate + Ammonia (R04125, EC 2.1.2.10). Catalysed by glycine cleavage system T protein (aminomethyltransferase): HUG10_16805, gcvT (HUG10_17595).
3. Dihydrolipoylprotein => Lipoylprotein. Dihydrolipoylprotein + NAD+ <=> Lipoylprotein + NADH + H+ (R03815, EC 1.8.1.4). Catalysed by dihydrolipoyl dehydrogenase: lpdA.
4. From the substrate of step 2: Glycine + Tetrahydrofolate => Ammonia + 5,10-Methylenetetrahydrofolate. Glycine + Tetrahydrofolate + NAD+ <=> 5,10-Methylenetetrahydrofolate + Ammonia + CO2 + NADH + H+ (R01221, EC 1.4.1.27). Catalysed by glycine cleavage system P protein (glycine dehydrogenase) subunit 1: gcvPA; glycine cleavage system P protein (glycine dehydrogenase) subunit 2: gcvPB; dihydrolipoyl dehydrogenase: lpdA; glycine cleavage system T protein (aminomethyltransferase): HUG10_16805, gcvT; glycine cleavage system H protein: gcvH (HUG10_17605).

[Reaction sequence 6]
1. Propanoyl-CoA => (S)-Methylmalonyl-CoA. ATP + Propanoyl-CoA + HCO3- <=> ADP + Orthophosphate + (S)-Methylmalonyl-CoA (R01859, EC 6.4.1.3). Catalysed by acetyl-CoA/propionyl-CoA/long-chain acyl-CoA carboxylase, biotin carboxylase, biotin carboxyl carrier protein: HUG10_03110; acetyl-CoA/propionyl-CoA carboxylase carboxyl transferase subunit: HUG10_03100; acetyl-CoA/propionyl-CoA carboxylase, PccX subunit: HUG10_03105.
2. (S)-Methylmalonyl-CoA => (R)-Methylmalonyl-CoA. (R)-Methylmalonyl-CoA <=> (S)-Methylmalonyl-CoA (R02765, EC 5.1.99.1). Catalysed by methylmalonyl-CoA/ethylmalonyl-CoA epimerase: mce (HUG10_06385).
3. (R)-Methylmalonyl-CoA <=> Succinyl-CoA (R00833, EC 5.4.99.2). Catalysed by methylmalonyl-CoA mutase, N-terminal domain: HUG10_06350, HUG10_14110; methylmalonyl-CoA mutase, C-terminal domain: HUG10_00095.

[Reaction sequence 7]
1. L-Serine => O-Acetyl-L-serine. L-Serine + Acetyl-CoA <=> O-Acetyl-L-serine + CoA (R00586, EC 2.3.1.30). Catalysed by serine O-acetyltransferase: HUG10_08780.
2. O-Acetyl-L-serine + Hydrogen sulfide => L-Cysteine. O-Acetyl-L-serine + Hydrogen sulfide <=> L-Cysteine + Acetate (R00897, EC 2.5.1.47). Catalysed by cysteine synthase: HUG10_05055.

[Reaction sequence 8 (genes listed for only part of it)]
1. Acetyl-CoA <=> Pyruvate. 2 Reduced ferredoxin + Acetyl-CoA + CO2 + 2 H+ <=> 2 Oxidized ferredoxin + Pyruvate + CoA (R01196, EC 1.2.7.1, 1.2.7.11). Catalysed by pyruvate ferredoxin oxidoreductase alpha subunit: HUG10_05790; pyruvate ferredoxin oxidoreductase beta subunit: HUG10_05795; 2-oxoglutarate/2-oxoacid ferredoxin oxidoreductase subunit alpha: HUG10_18045; 2-oxoglutarate/2-oxoacid ferredoxin oxidoreductase subunit beta: HUG10_18040.
2. Pyruvate => Phosphoenolpyruvate. ATP + Pyruvate + H2O <=> AMP + Phosphoenolpyruvate + Orthophosphate (R00199, EC 2.7.9.2). Catalysed by pyruvate, water dikinase: ppsA (HUG10_02005).
3. Phosphoenolpyruvate => Oxaloacetate. Orthophosphate + Oxaloacetate <=> H2O + Phosphoenolpyruvate + CO2 (R00345, EC 4.1.1.31). Catalysed by phosphoenolpyruvate carboxylase: ppc (HUG10_09830).
4. Oxaloacetate <=> (S)-Malate. Reaction R00342 (HUG10_13200, HUG10_15135), as in step 10 of reaction sequence 1.
5. (S)-Malate <=> Fumarate. Reaction R01082 (HUG10_04075), as in step 9 of reaction sequence 1.
6. Fumarate <=> Succinate. Reaction R02164 (HUG10_04845, HUG10_04850, sdhC, HUG10_04855), as in step 8 of reaction sequence 1.
7. Succinate <=> Succinyl-CoA. Reaction R00405 (sucD, sucC), as in step 7 of reaction sequence 1.
8. Succinyl-CoA => Succinate semialdehyde. Reaction R09280. No gene is listed for this step.
9. Succinate semialdehyde <=> 4-Hydroxybutanoic acid. Reaction R09281. No gene is listed for this step.
10. 4-Hydroxybutanoic acid => 4-Hydroxybutyryl-CoA. Reaction R09279. No gene is listed for this step.
11. 4-Hydroxybutyryl-CoA <=> Crotonoyl-CoA. Reaction R10782. No gene is listed for this step.
12. Crotonoyl-CoA <=> (S)-3-Hydroxybutanoyl-CoA. (S)-3-Hydroxybutanoyl-CoA <=> Crotonoyl-CoA + H2O (R03026, EC 4.2.1.150, 4.2.1.17). Catalysed by short-chain-enoyl-CoA hydratase: HUG10_06515; enoyl-CoA hydratase / 3-hydroxyacyl-CoA dehydrogenase: HUG10_04890, HUG10_18260, HUG10_18555.
13. (S)-3-Hydroxybutanoyl-CoA <=> Acetoacetyl-CoA. (S)-3-Hydroxybutanoyl-CoA + NAD+ <=> Acetoacetyl-CoA + NADH + H+ (R01975, EC 1.1.1.35). Catalysed by enoyl-CoA hydratase / 3-hydroxyacyl-CoA dehydrogenase: HUG10_04890, HUG10_18260, HUG10_18555.
14. Acetoacetyl-CoA <=> Acetyl-CoA. 2 Acetyl-CoA <=> CoA + Acetoacetyl-CoA (R00238, EC 2.3.1.9). Catalysed by acetyl-CoA C-acetyltransferase: HUG10_00115, HUG10_03520, HUG10_08745, HUG10_12540, HUG10_18560.

[Reaction sequence 9 (genes listed for only part of it)]
1. alpha-D-Glucose => alpha-D-Glucose 6-phosphate. ATP + alpha-D-Glucose <=> ADP + alpha-D-Glucose 6-phosphate (R01786, EC 2.7.1.2). Catalysed by glucokinase: HUG10_16775.
2. alpha-D-Glucose 6-phosphate <=> D-Fructose 6-phosphate (R13199, EC 5.3.1.9). Catalysed by glucose-6-phosphate isomerase: HUG10_10320.
3. D-Fructose 6-phosphate => D-Fructose 1,6-bisphosphate. Reaction R00756 or R05805. No gene is listed for this step.
4. D-Fructose 1,6-bisphosphate <=> Glycerone phosphate + D-Glyceraldehyde 3-phosphate (R01068, EC 4.1.2.13). Catalysed by fructose-bisphosphate aldolase, class I: HUG10_06745; fructose-bisphosphate aldolase / 2-amino-3,7-dideoxy-D-threo-hept-6-ulosonate synthase: HUG10_01095.
5. Glycerone phosphate <=> D-Glyceraldehyde 3-phosphate. Reaction R01015 (tpiA), as in step 1 of reaction sequence 2.
6. D-Glyceraldehyde 3-phosphate <=> 3-Phospho-D-glyceroyl phosphate. Reaction R01061 (gap, HUG10_00195), as in step 2 of reaction sequence 2. Alternatively: Reaction R01063 (HUG10_00195), as in step 2 of reaction sequence 2.
7. 3-Phospho-D-glyceroyl phosphate <=> 3-Phospho-D-glycerate. Reaction R01512 (HUG10_00180), as in step 3 of reaction sequence 2.
8. 3-Phospho-D-glycerate <=> 2-Phospho-D-glycerate. Reaction R01518 (HUG10_01170, HUG10_11550, HUG10_00020), as in step 4 of reaction sequence 2.
9. 2-Phospho-D-glycerate <=> Phosphoenolpyruvate. Reaction R00658 (eno), as in step 5 of reaction sequence 2.
10. Phosphoenolpyruvate => Pyruvate. Reaction R00200 (pyk), as in step 6 of reaction sequence 2.

[Reaction sequence 10 (genes listed for only part of it)]
1. Glycine => L-Serine. 5,10-Methylenetetrahydrofolate + Glycine + H2O <=> Tetrahydrofolate + L-Serine (R00945, EC 2.1.2.1). Catalysed by glycine hydroxymethyltransferase: HUG10_03615.
2. L-Serine => Hydroxypyruvate. L-Serine + Glyoxylate <=> Hydroxypyruvate + Glycine (R00588, EC 2.6.1.45). Catalysed by alanine-glyoxylate transaminase / serine-glyoxylate transaminase / serine-pyruvate transaminase: HUG10_04680.
3. Hydroxypyruvate => D-Glycerate. Reaction R01388. No gene is listed for this step.
4. D-Glycerate => 2-Phospho-D-glycerate. D-Glycerate + ATP <=> 2-Phospho-D-glycerate + ADP (R08572, EC 2.7.1.165). Catalysed by glycerate 2-kinase: HUG10_05570.
5. 2-Phospho-D-glycerate <=> Phosphoenolpyruvate. Reaction R00658 (eno), as in step 5 of reaction sequence 2.
6. Phosphoenolpyruvate => Oxaloacetate. Reaction R00345 (ppc), as in step 3 of reaction sequence 8.
7. Oxaloacetate <=> (S)-Malate. Reaction R00342 (HUG10_13200, HUG10_15135), as in step 10 of reaction sequence 1.
8. (S)-Malate => L-Malyl-CoA. Reaction R01256. No gene is listed for this step.
9. L-Malyl-CoA <=> Glyoxylate. Reaction R00473 (HUG10_03375), as in step 5 of reaction sequence 4.
10. Glyoxylate => Glycine. Reaction R00588 (HUG10_04680), as in step 2 of reaction sequence 10.

[Reaction sequence 11 (genes listed for only part of it)]
1. beta-D-Glucose 6-phosphate => D-Glucono-1,5-lactone 6-phosphate. beta-D-Glucose 6-phosphate + NAD+ <=> D-Glucono-1,5-lactone 6-phosphate + NADH + H+ (R10907, EC 1.1.1.388). Catalysed by NAD+ dependent glucose-6-phosphate dehydrogenase: HUG10_05530, HUG10_15360, HUG10_15910, HUG10_17945, HUG10_20285.
2. D-Glucono-1,5-lactone 6-phosphate => 6-Phospho-D-gluconate. Reaction R02035. No gene is listed for this step.
3. 6-Phospho-D-gluconate => D-Ribulose 5-phosphate. 6-Phospho-D-gluconate + NADP+ <=> D-Ribulose 5-phosphate + CO2 + NADPH + H+ (R01528, EC 1.1.1.44). Catalysed by 6-phosphogluconate dehydrogenase: gnd (HUG10_11375). Alternatively: 6-Phospho-D-gluconate + NAD+ <=> D-Ribulose 5-phosphate + CO2 + NADH + H+ (R10221, EC 1.1.1.343). Catalysed by 6-phosphogluconate dehydrogenase: gnd.

[Reaction sequence 12 (genes listed for only part of it)]
1. 3-Phospho-D-glycerate => 3-Phosphonooxypyruvate. 3-Phospho-D-glycerate + NAD+ <=> 3-Phosphonooxypyruvate + NADH + H+ (R01513, EC 1.1.1.95). Catalysed by D-3-phosphoglycerate dehydrogenase / 2-oxoglutarate reductase: HUG10_06855, HUG10_07045, HUG10_12950.
2. 3-Phosphonooxypyruvate => O-Phospho-L-serine. Reaction R04173. No gene is listed for this step.
3. O-Phospho-L-serine => L-Serine. O-Phospho-L-serine + H2O <=> L-Serine + Orthophosphate (R00582, EC 3.1.3.3). Catalysed by phosphoserine phosphatase: serB (HUG10_12965).

[Further reactions]
  Acetyl-CoA => Malonyl-CoA. ATP + Acetyl-CoA + HCO3- <=> ADP + Orthophosphate + Malonyl-CoA (R00742, EC 6.4.1.2). Catalysed by acetyl-CoA/propionyl-CoA/long-chain acyl-CoA carboxylase, biotin carboxylase, biotin carboxyl carrier protein: HUG10_03110; acetyl-CoA/propionyl-CoA carboxylase carboxyl transferase subunit: HUG10_03100; acetyl-CoA/propionyl-CoA carboxylase, PccX subunit: HUG10_03105.
  (R)-3-Hydroxybutanoyl-CoA <=> Crotonoyl-CoA. (R)-3-Hydroxybutanoyl-CoA <=> Crotonoyl-CoA + H2O (R03027, EC 4.2.1.55). Catalysed by 3-hydroxybutyryl-CoA dehydratase: HUG10_19365.
  (2S)-Ethylmalonyl-CoA <=> (2R)-Ethylmalonyl-CoA (R09979, EC 5.1.99.1). Catalysed by methylmalonyl-CoA/ethylmalonyl-CoA epimerase: mce.
  D-Fructose 1,6-bisphosphate => D-Fructose 6-phosphate. D-Fructose 1,6-bisphosphate + H2O <=> D-Fructose 6-phosphate + Orthophosphate (R00762, EC 3.1.3.11). Catalysed by fructose-1,6-bisphosphatase I: HUG10_06750.
  D-Erythrose 4-phosphate + Glycerone phosphate => Sedoheptulose 1,7-bisphosphate. Sedoheptulose 1,7-bisphosphate <=> Glycerone phosphate + D-Erythrose 4-phosphate (R01829, EC 4.1.2.13). Catalysed by fructose-bisphosphate aldolase, class I: HUG10_06745.
  D-Ribose 5-phosphate <=> D-Ribulose 5-phosphate (R01056, EC 5.3.1.6). Catalysed by ribose 5-phosphate isomerase A: rpiA (HUG10_13385).
  Glyoxylate + L-Glutamate => 2-Oxoglutarate + Glycine. Glycine + 2-Oxoglutarate <=> Glyoxylate + L-Glutamate (R00372, EC 2.6.1.44). Catalysed by alanine-glyoxylate transaminase / serine-glyoxylate transaminase / serine-pyruvate transaminase: HUG10_04680.
  Glyoxylate => Glycine. L-Alanine + Glyoxylate <=> Pyruvate + Glycine (R00369, EC 2.6.1.44). Catalysed by alanine-glyoxylate transaminase / serine-glyoxylate transaminase / serine-pyruvate transaminase: HUG10_04680.
  5-Formyl-5,6,7,8-tetrahydromethanopterin <=> 5,10-Methenyltetrahydromethanopterin. 5,10-Methenyltetrahydromethanopterin + H2O <=> 5-Formyl-5,6,7,8-tetrahydromethanopterin + H+ (R03464, EC 3.5.4.27). Catalysed by methenyltetrahydromethanopterin cyclohydrolase: HUG10_00565.
  5,10-Methylenetetrahydromethanopterin => 5-Methyl-5,6,7,8-tetrahydromethanopterin. 5,10-Methylenetetrahydromethanopterin + Reduced coenzyme F420 <=> 5-Methyl-5,6,7,8-tetrahydromethanopterin + Coenzyme F420 (R04464, EC 1.5.98.2). Catalysed by 5,10-methylenetetrahydromethanopterin reductase: HUG10_11070.
  Acetate => Acetyl-CoA. ATP + Acetate + CoA <=> AMP + Diphosphate + Acetyl-CoA (R00235, EC 6.2.1.1). Catalysed by acetyl-CoA synthetase: HUG10_05370, HUG10_08305, acs (HUG10_14115).
  10-Formyltetrahydrofolate => 5,10-Methenyltetrahydrofolate. 5,10-Methenyltetrahydrofolate + H2O <=> 10-Formyltetrahydrofolate + H+ (R01655, EC 3.5.4.9). Catalysed by methylenetetrahydrofolate dehydrogenase (NADP+) / methenyltetrahydrofolate cyclohydrolase: HUG10_03610.
  5,10-Methenyltetrahydrofolate => 5,10-Methylenetetrahydrofolate. 5,10-Methylenetetrahydrofolate + NADP+ <=> 5,10-Methenyltetrahydrofolate + NADPH (R01220, EC 1.5.1.5). Catalysed by methylenetetrahydrofolate dehydrogenase (NADP+) / methenyltetrahydrofolate cyclohydrolase: HUG10_03610.
  Propanoyl-CoA => Propenoyl-CoA. Electron-transferring flavoprotein + Propanoyl-CoA <=> Reduced electron-transferring flavoprotein + Propenoyl-CoA (R04432, EC 1.3.8.1). Catalysed by butyryl-CoA dehydrogenase: HUG10_06395.
  3-Oxopropanoate => Acetyl-CoA. 3-Oxopropanoate + CoA + NAD+ <=> Acetyl-CoA + CO2 + NADH + H+ (R00705, EC 1.2.1.18, 1.2.1.27). Catalysed by malonate-semialdehyde dehydrogenase (acetylating) / methylmalonate-semialdehyde dehydrogenase: HUG10_15600.
  3-Oxopropanoate => Acetyl-CoA. 3-Oxopropanoate + CoA + NADP+ <=> Acetyl-CoA + CO2 + NADPH + H+ (R00706, EC 1.2.1.18). Catalysed by malonate-semialdehyde dehydrogenase (acetylating) / methylmalonate-semialdehyde dehydrogenase: HUG10_15600.
  Oxaloacetate => Phosphoenolpyruvate. ATP + Oxaloacetate <=> ADP + Phosphoenolpyruvate + CO2 (R00341, EC 4.1.1.49). Catalysed by phosphoenolpyruvate carboxykinase (ATP): HUG10_04005.
  (S)-Malate <=> Pyruvate + CO2. (S)-Malate + NADP+ <=> Pyruvate + CO2 + NADPH + H+ (R00216, EC 1.1.1.40). Catalysed by malate dehydrogenase (oxaloacetate-decarboxylating)(NADP+): HUG10_01730.
  D-Ribose 5-phosphate <=> 5-Phospho-alpha-D-ribose 1-diphosphate. ATP + D-Ribose 5-phosphate <=> AMP + 5-Phospho-alpha-D-ribose 1-diphosphate (R01049, EC 2.7.6.1). Catalysed by ribose-phosphate pyrophosphokinase: prs (HUG10_13810).
  2-Oxoglutarate <=> L-Glutamate. L-Glutamate + NADP+ + H2O <=> 2-Oxoglutarate + Ammonia + NADPH + H+ (R00248, EC 1.4.1.3). Catalysed by glutamate dehydrogenase (NAD(P)+): HUG10_07260, HUG10_15675.
  2-Methylcitrate => (Z)-But-2-ene-1,2,3-tricarboxylate. 2-Methylcitrate <=> (Z)-But-2-ene-1,2,3-tricarboxylate + H2O (R04424, EC 4.2.1.79). Catalysed by 2-methylcitrate dehydratase: HUG10_17540.
  D-Glyceraldehyde => D-Glycerate. D-Glyceraldehyde + H2O + Oxidized ferredoxin <=> D-Glycerate + H+ + Reduced ferredoxin (R08571, EC 1.2.7.5). Catalysed by aldehyde:ferredoxin oxidoreductase: HUG10_04175, HUG10_06945, HUG10_09350, HUG10_09505, HUG10_17580.
  Pyruvate => Acetyl-CoA. Pyruvate + CoA + NAD+ <=> Acetyl-CoA + CO2 + NADH + H+ (R00209, EC 1.2.1.104). Catalysed by pyruvate dehydrogenase E1 component subunit alpha: pdhA (HUG10_02365), HUG10_06880, HUG10_09770, pdhA (HUG10_12115), HUG10_15120, HUG10_17875; pyruvate dehydrogenase E1 component subunit beta: HUG10_02360, HUG10_06885, HUG10_12110, HUG10_15115; dihydrolipoyl dehydrogenase: lpdA; pyruvate dehydrogenase E2 component (dihydrolipoyllysine-residue acetyltransferase): HUG10_06890, HUG10_12105, HUG10_15110.
  Butanoyl-CoA => Crotonoyl-CoA. Butanoyl-CoA + FAD <=> FADH2 + Crotonoyl-CoA (R01175, EC 1.3.8.1). Catalysed by butyryl-CoA dehydrogenase: HUG10_06395.
  (S)-3-Hydroxybutanoyl-CoA <=> Acetoacetyl-CoA. (S)-3-Hydroxybutanoyl-CoA + NADP+ <=> Acetoacetyl-CoA + NADPH + H+ (R01976, EC 1.1.1.157). Catalysed by 3-hydroxybutyryl-CoA dehydrogenase: HUG10_03940, HUG10_06735.
  2-Oxoglutarate => Succinyl-CoA. 2-Oxoglutarate + CoA + NAD+ <=> Succinyl-CoA + CO2 + NADH + H+ (R08549, EC 1.2.1.105). Catalysed by dihydrolipoyl dehydrogenase: lpdA.
  alpha-D-Glucose 6-phosphate <=> beta-D-Fructose 6-phosphate (R02740, EC 5.3.1.9). Catalysed by glucose-6-phosphate isomerase: HUG10_10320.
  L-Serine => Ammonia + Pyruvate. L-Serine <=> Pyruvate + Ammonia (R00220, EC 4.3.1.19). Catalysed by threonine dehydratase: HUG10_11130, HUG10_12380, HUG10_17065.
  Formate => CO2. Formate + NAD+ <=> H+ + CO2 + NADH (R00519, EC 1.17.1.9). Catalysed by formate dehydrogenase major subunit: HUG10_09445; formate dehydrogenase iron-sulfur subunit: HUG10_09440.
  Links beta-D-Glucose and D-Glucono-1,5-lactone. beta-D-Glucose + NAD+ <=> D-Glucono-1,5-lactone + NADH + H+ (R01520, EC 1.1.1.47). Catalysed by glucose 1-dehydrogenase: HUG10_06820.
  D-Glucono-1,5-lactone => D-Gluconic acid. D-Glucono-1,5-lactone + H2O <=> D-Gluconic acid (R01519, EC 3.1.1.17). Catalysed by gluconolactonase: HUG10_07195, HUG10_15520.
  Links beta-D-Glucose and D-Glucono-1,5-lactone. beta-D-Glucose + NADP+ <=> D-Glucono-1,5-lactone + NADPH + H+ (R01521, EC 1.1.1.47). Catalysed by glucose 1-dehydrogenase: HUG10_06820.

[Other genes on the map]
  HUG10_02185: glucose 1-dehydrogenase [K22969; EC 1.1.1.47]

Name of this pathway: Carbon metabolism - Halorarum halophilum
KEGG pathway halg01200
Class: Pathway map

Carbon metabolism is the most basic aspect of life. This map presents an overall view of central carbon metabolism, where the number of carbons is shown for each compound denoted by a circle, excluding a cofactor (CoA, CoM, THF, or THMPT) that is replaced by an asterisk. The map contains carbon utilization pathways of glycolysis (map00010), pentose phosphate pathway (map00030), and citrate cycle (map00020), and six known carbon fixation pathways (map00710 and map00720) as well as some pathways of methane metabolism (map00680). The six carbon fixation pathways are: (1) reductive pentose phosphate cycle (Calvin cycle) in plants and cyanobacteria that perform oxygenic photosynthesis, (2) reductive citrate cycle in photosynthetic green sulfur bacteria and some chemolithoautotrophs, (3) 3-hydroxypropionate bi-cycle in photosynthetic green nonsulfur bacteria, two variants of 4-hydroxybutyrate pathways in Crenarchaeota called (4) hydroxypropionate-hydroxybutyrate cycle and (5) dicarboxylate-hydroxybutyrate cycle, and (6) reductive acetyl-CoA pathway in methanogenic bacteria.

[Modules complete in this genome]
  Cysteine biosynthesis, serine => cysteine (M00021)
  Citrate cycle, first carbon oxidation, oxaloacetate => 2-oxoglutarate (M00010)
  Citrate cycle, second carbon oxidation, 2-oxoglutarate => oxaloacetate (M00011)
  Glyoxylate cycle (M00012)
  Glycolysis, core module involving three-carbon compounds (M00002)
  PRPP biosynthesis, ribose-5P => PRPP (M00005)
  Citrate cycle (TCA cycle, Krebs cycle) (M00009)
  Propanoyl-CoA metabolism, propanoyl-CoA => succinyl-CoA (M00741)
  Glycine cleavage system (M00621)
  CAM (Crassulacean acid metabolism), dark (M00168)
  Pyruvate oxidation, pyruvate => acetyl-CoA (M00307)
  Semi-phosphorylative Entner-Doudoroff pathway, gluconate => glycerate-3P (M00308)
  Methylcitrate cycle (M00982)
